ROS detoxification in Enterococcus faecalis B2802
Subsystem of AGORA2 Enterococcus faecalis B2802, a genome-scale metabolic model of Enterococcus faecalis B2802, version 2.01. It holds 3 reactions and 3 genes.

- 2 H+ + 2 superoxide => Hydrogen peroxide + O2 in the cytosol. Superoxide Dismutase (EC 1.15.1.1), encoded by SOM_RS20505.
- Hydrogen peroxide + Reduced thioredoxin => 2 H2O + Oxidized thioredoxin in the cytosol. hydrogen peroxide reductase (thioredoxin) (EC 1.11.1.7), encoded by SOM_RS10145.
- 2 Hydrogen peroxide => 2 H2O + O2 in the cytosol. Hydrogen-Peroxide:Hydrogen-Peroxide Oxidoreductase Ec:1.11.1.6, encoded by SOM_RS11060.